One subsystem of iJL208 with inactive CHTNDAe (jclachance/iJL208), a genome-scale metabolic model of an organism or community that the file does not name: 14 reactions and 11 genes.

reaction | equation | compartment | EC | gene rule | PMID
Cobalt transport via ABC system | ATP [cytosol] + Co2+ [extracellular space] + H2O [cytosol] => ADP [cytosol] + Co2+ [cytosol] + H+ [cytosol] + Phosphate [cytosol] | several | - | Mfl152 and Mfl153 and cbiQ [Mfl154] | -
chlorideion transport out via diffusion | Chloride [extracellular space] <=> Chloride [cytosol] | several | - | - | -
Copper export via ATPase | ATP [cytosol] + Cu2+ [cytosol] + H2O [cytosol] => ADP [cytosol] + Cu2+ [extracellular space] + H+ [cytosol] + Phosphate [cytosol] | several | 3.6.3, 3.6.3.4 | mgtA [Mfl356] | - Closed in the default model.
potassium reversible transport  via proton symport | H+ [extracellular space] + potassium [extracellular space] <=> H+ [cytosol] + potassium [cytosol] | several | - | Mfl165 and Mfl164 | -
magnesium transport via ABC system | ATP [cytosol] + H2O [cytosol] + magnesium [extracellular space] => ADP [cytosol] + H+ [cytosol] + magnesium [cytosol] + Phosphate [cytosol] | several | 3.6.3.2 | Mfl217 or mgtA [Mfl496] or mgtA [Mfl356] | -
Ammonia reversible transport | Ammonium [extracellular space] <=> Ammonium [cytosol] | several | - | - | -
phosphate transport via ABC system | ATP [cytosol] + H2O [cytosol] + Phosphate [extracellular space] => ADP [cytosol] + H+ [cytosol] + 2 Phosphate [cytosol] | several | 3.6.3.27 | Mfl233 and Mfl234 and pstB [Mfl235] | -
inorganic diphosphatase | H2O + Diphosphate => H+ + 2 Phosphate | cytosol | 3.6.1.1 | ppa [Mfl544] | -
Zinc transport via ABC system | ATP [cytosol] + H2O [cytosol] + Zinc [extracellular space] => ADP [cytosol] + H+ [cytosol] + Phosphate [cytosol] + Zinc [cytosol] | several | 3.6.3.5 | - | -
Calcium transport | Calcium [extracellular space] <=> Calcium [cytosol] | several | - | - | -
Mn2+ transport | Mn2+ [extracellular space] <=> Mn2+ [cytosol] | several | - | - | -
Molybdate transport | Molybdate [extracellular space] <=> Molybdate [cytosol] | several | - | - | -
Sodium transport | Sodium [extracellular space] <=> Sodium [cytosol] | several | - | - | -
Nickel transport | Nickel [extracellular space] <=> Nickel [cytosol] | several | - | Mfl217 | -

Genes: Mfl152, Mfl153, cbiQ, mgtA, Mfl165, Mfl164, Mfl217, Mfl233, Mfl234, pstB, ppa

Subsystem: Inorganic Ion Transport and Metabolism